One subsystem of AGORA2 Streptococcus agalactiae GB00923, a genome-scale metabolic model of Streptococcus agalactiae GB00923, version 2.01: 13 reactions and 15 genes.

- D-ribulose 5-phosphate(2-) -> 3,4-dihydroxy-2-butanone 4-phosphate + Formate + H+ in the cytosol. 3,4-Dihydroxy-2-butanone-4-phosphate synthase (EC 4.1.99.12), encoded by 1154951.3.1721_6.peg. MetaNetX MNXR26412.
- 4-(1-D-Ribitylamino)-5-aminouracil + 3,4-dihydroxy-2-butanone 4-phosphate -> 6,7-Dimethyl-8-(1-D-ribityl)lumazine + 2 H2O + phosphate in the cytosol. riboflavin synthase (EC 2.5.1.9), encoded by 1154951.3.1720_8.peg. MetaNetX MNXR82301.
- 2 6,7-Dimethyl-8-(1-D-ribityl)lumazine -> 4-(1-D-Ribitylamino)-5-aminouracil + Riboflavin in the cytosol. riboflavin synthase (EC 2.5.1.9), encoded by 1154951.3.1722_10.peg. MetaNetX MNXR84099.
- ATP + Riboflavin -> ADP + FMN + H+ in the cytosol. Riboflavin Kinase (EC 2.7.1.26), encoded by 1154951.3.67_19_17.peg. KEGG R00549; MetaNetX MNXR103429.
- ATP + FMN + H+ -> FAD + Diphosphate in the cytosol. FMN Adenylyltransferase (EC 2.7.7.2), encoded by 1154951.3.67_19_17.peg. Rhea 17240; KEGG R00161; MetaNetX MNXR95501.
- FMN + H+ + NADH -> Reduced FMN + NAD+ in the cytosol. FMN reductase (EC 1.5.1.29), encoded by WP_000766630.1 or QOR44_RS05410 [WP_000673640.1]. MetaNetX MNXR69003.
- 2,5-Diamino-6-(ribosylamino)-4-(3H)-pyrimidinone 5-phosphate + H2O + H+ -> 5-Amino-6-(5-phosphoribosylamino)uracil + Ammonium in the cytosol. diaminohydroxyphosphoribosylaminopryrimidine deaminase (25drapp) (EC 3.5.4.26), encoded by 1154951.3.1723_2_5.peg.
- 5-Amino-6-(5-phosphoribosylamino)uracil + H+ + NADPH -> 5-Amino-6-(5-phosphoribitylamino)uracil + NADP+ in the cytosol. 5-amino-6-(5-phosphoribosylamino)uracil reductase (EC 1.1.1.193), encoded by 1154951.3.1723_2_5.peg. MetaNetX MNXR745.
- 5-Amino-6-(5-phosphoribitylamino)uracil + H2O -> 4-(1-D-Ribitylamino)-5-aminouracil + phosphate in the cytosol. pyrimidine phosphatase (EC 3.1.3.-), no gene assigned. MetaNetX MNXR4352.
- GTP + 3 H2O -> 2,5-Diamino-6-hydroxy-4-(5-phosphoribosylamino)-pyrimidine + Formate + 2 H+ + Diphosphate in the cytosol. GTP cyclohydrolase II (EC 3.5.4.25), encoded by 1154951.3.1721_6.peg. MetaNetX MNXR2835.
- 2,5-Diamino-6-hydroxy-4-(5-phosphoribosylamino)-pyrimidine + H2O + H+ -> 5-Amino-6-(5-phosphoribosylamino)uracil + Ammonium in the cytosol. diaminohydroxyphosphoribosylaminopyrimidine deaminase (EC 3.5.4.26), encoded by SAG0360_RS114335 and SAG0360_RS114335. MetaNetX MNXR82287.
- ATP + GTP -> AMP + Guanosine 3-diphosphate 5-triphosphate + H+ in the cytosol. GTP diphosphokinase (EC 2.7.6.5), encoded by SAG0360_RS113565 or (WP_000449644.1 or SAG0360_RS117330 or QOR44_RS09180 [WP_000237872.1] or WP_000061344.1 or SAG0360_RS122575). MetaNetX MNXR69192.
- H2O + NMN -> phosphate + N-Ribosylnicotinamide in the cytosol. 5-Nucleotidase (dTMP) (EC 3.1.3.35, 3.1.3.5, 3.1.3.89), encoded by SAG0360_RS117350. MetaNetX MNXR15016.

Genes: 1154951.3.1723_2_5.peg, 1154951.3.1721_6.peg, SAG0360_RS114335, 1154951.3.67_19_17.peg, WP_000766630.1, QOR44_RS05410, SAG0360_RS113565, WP_000449644.1, SAG0360_RS117330, QOR44_RS09180, WP_000061344.1, SAG0360_RS122575, SAG0360_RS117350, 1154951.3.1720_8.peg, 1154951.3.1722_10.peg

Subsystem: Vitamin B2 metabolism